One subsystem of Path2Models BMID000000142476, a genome-scale metabolic model of Myxococcus stipitatus (strain DSM 14675 / JCM 12634 / Mx s8): 3 reactions and 8 genes.
The model assigns no subsystems; reactions are grouped by the KEGG pathway of their KEGG reaction, so a group may be only a fragment of its pathway. Arrows are two-way because the pipeline did not curate directions.

reaction | equation | compartment | EC | gene rule | PMID
(3S)-3-hydroxyacyl-CoA hydro-lyase | H2O + 2,3-didehydroadipoyl-CoA <-> 3-hydroxyadipyl-CoA | intracellular | 4.2.1.17 | MYSTI_02330 or MYSTI_03104 or MYSTI_04827 or MYSTI_06445 or MYSTI_04978 or MYSTI_05936 | -
(S)-3-hydroxyacyl-CoA:NAD+ oxidoreductase | H(+) + NADH(2-) + 3-oxoadipyl-CoA(5-) <-> 3-hydroxyadipyl-CoA + NAD(+) | intracellular | 1.1.1.157, 1.1.1.35 | MYSTI_04115 or MYSTI_04978 or MYSTI_05936 | -
6-oxohexanoate:NADP oxidoreductase | H2O + NADP(+) + 6-oxohexanoate <-> 2 H(+) + adipate(2-) + NADPH | intracellular | 1.2.1.4, 1.2.1.63 | MYSTI_00796 | -

Subsystem: Caprolactam degradation